One subsystem of AGORA2 Klebsiella pneumoniae subsp pneumoniae KPNIH5, a genome-scale metabolic model of Klebsiella pneumoniae subsp pneumoniae KPNIH5, version 2.01: 12 reactions and 26 genes.
Reactions are grouped by the subsystem they have in other AGORA2 strains.

- S-Alkyl-L-cysteine S-oxide <-> 2-aminoacrylic acid + Alkyl sulfenate in the cytoplasm. S-Alkyl-L-cysteine S-oxide alkyl-sulfenate-lyase, encoded by WP_002882943.1 or KPNIH5_RS27515 or WP_004150915.1 or WP_004149836.1.
- 2 Aryl thiol + Hydroperoxide <-> H2O + alcohol + Oxidized thiol-containing reductant (R-S-S-R) in the cytoplasm. thiol-containing-reductant:hydroperoxide oxidoreductase, encoded by WP_002906030.1 or WP_002913805.1 or WP_002890386.1.
- Acetoacetate + Coenzyme M + NADP+ <-> CO2 + NADPH + 2-(2-Oxopropylthio)ethanesulfonate in the cytoplasm. 2-mercaptoethanesulfonate,acetoacetate:NADP+ oxidoreductase, encoded by WP_002898019.1.
- H2O + S-Methyl-3-phospho-1-thio-D-glycerate <-> H+ + S-Methyl-1-thio-D-glycerate + phosphate in the cytoplasm. S-Methyl-3-phospho-1-thio-D-glycerate phosphohydrolase, encoded by KPNIH5_RS20620 or WP_002920257.1.
- ATP + GTP + H2O + sulfate -> 5-adenylyl sulfate(2-) + GDP + phosphate + Diphosphate in the cytoplasm. Sulfate adenyltransferase (EC 2.7.7.4), encoded by (WP_002915160.1 or KPNIH5_RS16750) and KPNIH5_RS16755.
- 2-Oxoglutarate + O2 + Taurine -> Aminoacetaldehyde + CO2 + H+ + Sulfite + Succinate in the cytoplasm. Taurine dioxygenase (EC 1.14.11.17), encoded by KPNIH5_RS22595.
- 5 H+ + 3 NADPH + Sulfite -> 3 H2O + Hydrogen sulfide + 3 NADP+ in the cytoplasm. sulfite reductase (NADPH2) (EC 1.8.1.2), encoded by 1087444.3.2224_14.peg or 1087444.3.2225_15.peg.
- 2 Reduced glutathione + thiosulfate(2-) <-> Oxidized glutathione + Hydrogen sulfide + Sulfite in the cytoplasm. Thiosulfate thiol sulfurtransferase, encoded by WP_002908867.1.
- hydrogen cyanide + thiosulfate(2-) <-> H+ + Sulfite + thiocyanate in the cytoplasm. Thiosulfate Sulfurtransferase (EC 2.8.1.1), encoded by KPNIH5_RS20795.
- Reduced FMN + O2 + Taurine -> Aminoacetaldehyde + FMN + H2O + H+ + Sulfite in the cytoplasm. FMN-dependent monooxygenase taurine, encoded by WP_004151832.1 or KPNIH5_RS24730 or WP_002898293.1 or KPNIH5_RS16575 or KPNIH5_RS13485 or WP_002915347.1.
- H2O + Phosphoadenosine phosphosulfate + Reduced thioredoxin -> AMP + 2 H+ + phosphate + Sulfite + Oxidized thioredoxin in the cytoplasm. AMP,sulfite:thioredoxin-disulfide oxidoreductase(adenosine-5-phosphosulfate-forming) (EC 1.8.4.10), encoded by KPNIH5_RS16735 and unknown gene.
- H+ + NADPH + Oxidized thioredoxin <-> NADP+ + Reduced thioredoxin in the cytoplasm. Thioredoxin reductase (EC 1.8.1.9), encoded by KPNIH5_RS09330.

Subsystem: Sulfur metabolism